P_copri_DSM18205 (cumbof/muODE): EXC-STARCH-N27
Organism: an organism or community that the file does not name
14 reactions and 8 genes.

1. ATP phosphohydrolase (protein-secreting), EC 7.1.2.2
   H2O + ATP => Phosphate + H+ + ADP  (cytosol)
   Genes: NZ_GG662007_1_534 or NZ_GG662008_1_97 or NZ_GG662014_1_353 or NZ_GG662006_1_81 or NZ_GG662014_1_234 or NZ_GG662014_1_618

2. ATP phosphohydrolase (disaccharide-importing), EC 7.5.2.1
   H2O [cytosol] + ATP [cytosol] + Amylotriose [extracellular space] => Phosphate [cytosol] + H+ [cytosol] + ADP [cytosol] + Amylotriose [cytosol]
   Genes: NZ_GG662006_1_81 or NZ_GG662014_1_234 or NZ_GG662014_1_618

3. alpha-amylase, EC 3.2.1.1
   Starch <=> Dextrin  (cytosol)
   Genes: NZ_GG662009_1_19

4. alpha or beta glcosidase (acting on maltotridecaose), EC 3.2.1.1
   6 H2O + Maltotridecaose-e0 => D-Glucose + 6 Maltose  (extracellular space)
   Genes: NZ_GG662009_1_19

5. Maltose-ABC transport, EC 3.6.3.18, 3.6.3.19, 3.A.1.1.-
   H2O [cytosol] + ATP [cytosol] + Maltose [extracellular space] => Phosphate [cytosol] + H+ [cytosol] + Maltose [cytosol] + ADP [cytosol]
   Genes: NZ_GG662006_1_81 or NZ_GG662013_1_45 or NZ_GG662014_1_234 or NZ_GG662014_1_618

6. alpha or beta glcosidase (acting on maltooctaose), EC 3.2.1.1
   3 H2O + Maltooctaose-e0 => 4 Maltose  (extracellular space)
   Genes: NZ_GG662009_1_19

7. alpha or beta glcosidase (acting on maltohexose), EC 3.2.1.1
   2 H2O + Maltohexaose-e0 => 3 Maltose  (extracellular space)
   Genes: NZ_GG662009_1_19

8. alpha or beta glcosidase (acting on maltoundecaose), EC 3.2.1.1
   5 H2O + Maltoundecaose-e0 => D-Glucose + 5 Maltose  (extracellular space)
   Genes: NZ_GG662009_1_19

9. gamma-amylase (exo, acting on n=27 starch), EC 3.2.1.3
   26 H2O + starch (n=27, 3xalpha1-6, 23xalpha1-4)-e0 => 27 D-Glucose  (extracellular space)

10. gamma-amylase (exo, acting on maltotridecaose), EC 3.2.1.3
   12 H2O + Maltotridecaose-e0 => 13 D-Glucose  (extracellular space)

11. gamma-amylase (exo, acting on Maltoundecaose), EC 3.2.1.3
   10 H2O + Maltoundecaose-e0 => 11 D-Glucose  (extracellular space)

12. gamma-amylase (exo, acting on Maltooctaose), EC 3.2.1.3
   7 H2O + Maltooctaose-e0 => 8 D-Glucose  (extracellular space)

13. gamma-amylase (exo, acting on Maltohexaose), EC 3.2.1.3
   5 H2O + Maltohexaose-e0 => 6 D-Glucose  (extracellular space)

14. gamma-amylase (exo, acting on n=19 starch), EC 3.2.1.3
   18 H2O + starch (n=19, 3xalpha1-6, 15xalpha1-4)-e0 => 19 D-Glucose  (extracellular space)